Reactions with no subsystem in Arthrobacter aurescens (strain TC1) (part 4 of 6)
Subsystem of Path2Models BMID000000140668, a genome-scale metabolic model of Arthrobacter aurescens (strain TC1). It holds 911 reactions and 675 genes.

reaction | equation | compartment | EC | gene rule | PMID
MNXR3633_i | H(+) + formate + mycothiol ⇌ S-formylmycothiol + H2O | intracellular | - | - | -
MNXR63351_i | 2 H(+) + H2O + dioxygen + 4-Imidazolone-5-propanoate ⇌ NH4(+) + formate + 4-oxoglutaramate | intracellular | - | - | -
MNXR22864_i | H2O + formyl-isoglutamine ⇌ formate + L-isoglutamine | intracellular | - | - | -
MNXR22526_i | H(+) + formate + 5,6,7,8-tetrahydromethanopterin(3-) ⇌ N(5)-formyl-5,6,7,8-tetrahydromethanopterin(3-) + H2O | intracellular | - | - | -
Formyl-L-methionyl peptide amidohydrolase | H2O + formyl-L-methionyl peptide ⇌ H(+) + formate + methionyl peptide | intracellular | 3.5.1.88 | MetaCyc_GI59_1821_MONOMER or MetaCyc_GI59_2194_MONOMER or MetaCyc_GI59_2406_MONOMER | -
D-alanine:oxygen oxidoreductase (deaminating) | NH4(+) + hydrogen peroxide + pyruvate ⇌ D-alanine zwitterion + H2O + dioxygen | intracellular | 1.4.3.19, 1.4.3.3 | MetaCyc_GI59_2763_MONOMER | -
MNXR21182_i | 4 H2O + 2 a peptidoglycan dimer (mycobacteria) ⇌ H(+) + a peptidoglycan with D,D cross-links (mycobacteria) + 4 D-alanine zwitterion + ω, mono-trans,octa-cis-decaprenyl diphosphate | intracellular | - | MetaCyc_GI59_3368_MONOMER | -
MNXR21372_i | H(+) + ω, mono-trans,octa-cis-decaprenyl diphosphate + a peptidoglycan dimer (mycobacteria) ⇌ 2 N-acetylglucosamine--N-acetylmuramyl-(pentapeptide) pyrophosphoryl-decaprenol | intracellular | 2.4.1.- | MetaCyc_GI59_3368_MONOMER | -
MNXR62270_i | H(+) + N-acetylglucosamine--N-acetylmuramyl-(pentapeptide) pyrophosphoryl-decaprenol + UDP ⇌ N-acetylmuramoyl-pentapeptide-diphospho-decaprenol + UDP-N-acetyl-alpha-D-glucosamine(2-) | intracellular | 2.4.1.227 | MetaCyc_GI59_1710_MONOMER | -
MNXR62269_i | UDP-N-acetylmuramoyl-L-alanyl-D-glutamyl-6-carboxy-L-lysyl-D-alanyl-D-alanine + trans,octacis-decaprenyl phosphate ⇌ N-acetylmuramoyl-pentapeptide-diphospho-decaprenol + UMP(2-) | intracellular | 2.7.8.- | MetaCyc_GI59_1707_MONOMER | -
RXN-14025 | UMP(2-) + H2O ⇌ uridine + phosphate | intracellular | - | MetaCyc_GI59_4452_MONOMER or MetaCyc_GI59_843_MONOMER | -
UDP-N-acetyl-D-glucosamine:undecaprenyl-phosphate N-acetyl-D-glucosamine phosphotransferase | UDP-N-acetyl-alpha-D-glucosamine(2-) + ditrans,octacis-undecaprenyl phosphate ⇌ N-acetyl-D-glucosaminyldiphospho-ditrans,octacis-undecaprenol + UMP(2-) | intracellular | 2.7.8.33 | MetaCyc_GI59_2601_MONOMER | -
MNXR37391_i | ditrans,octacis-undecaprenyl phosphate + UDP-N-acetylmuramoyl-L-alanyl-γ-D-glutamyl-L-lysyl-D-alanine ⇌ N-acetylmuramoyl-L-alanyl-γ-D-glutamyl-L-lysyl- D-alanyl-diphosphoundecaprenol + UMP(2-) | intracellular | 2.7.8.13 | MetaCyc_GI59_1707_MONOMER | -
MNXR62354_i | H(+) + N-acetylmuramoyl-L-alanyl-D-glutamyl-L-lysyl-D-alanine-diphosphoundecaprenyl-N-acetylglucosamine + UDP ⇌ N-acetylmuramoyl-L-alanyl-γ-D-glutamyl-L-lysyl- D-alanyl-diphosphoundecaprenol + UDP-N-acetyl-alpha-D-glucosamine(2-) | intracellular | 2.4.1.227 | MetaCyc_GI59_1710_MONOMER | -
MNXR36198_i | UDP-N-acetylmuramoyl-L-alanyl-gamma-D-glutamyl-L-lysyl-D-alanyl-D-alanine(3-) + ditrans,octacis-undecaprenyl phosphate ⇌ undecaprenyldiphosphonato-N-acetylmuramoyl-L-alanyl-D-gamma-glutamyl-L-lysyl-D-alanyl-D-alanine + UMP(2-) | intracellular | 2.7.8.13 | MetaCyc_GI59_1707_MONOMER | -
MNXR21181_i | 4 H2O + 2 a peptidoglycan dimer (mycobacteria) ⇌ H(+) + a peptidoglycan with L,D cross-links (mycobacteria) + 4 D-alanine zwitterion + ω, mono-trans,octa-cis-decaprenyl diphosphate | intracellular | - | - | -
UDP-N-acetylmuramoyl-L-alanyl-D-glutamyl-6-carboxy-L-lysyl-D-alanyl-D-alanine carboxypeptidase | D-alanine zwitterion + UDP-N-acetylmuramoyl-L-alanyl-D-glutamyl-meso-2,6-diaminoheptanedioate-D-alanine(4-) ⇌ UDP-N-acetylmuramoyl-L-alanyl-D-glutamyl-6-carboxy-L-lysyl-D-alanyl-D-alanine + H2O | intracellular | 3.4.17.8 | MetaCyc_GI59_2901_MONOMER or MetaCyc_GI59_3688_MONOMER | -
MNXR35070_i | D-alanine zwitterion + UDP-N-acetylmuramoyl-L-alanyl-γ-D-glutamyl-L-lysyl-D-alanine ⇌ UDP-N-acetylmuramoyl-L-alanyl-gamma-D-glutamyl-L-lysyl-D-alanyl-D-alanine(3-) + H2O | intracellular | 3.4.17.14 | MetaCyc_GI59_2901_MONOMER or MetaCyc_GI59_3688_MONOMER | -
MNXR26369_i | H(+) + UDP-N-acetylmuramoyl-L-alanyl-gamma-D-glutamyl-L-lysyl-D-alanyl-D-alanine(3-) + ADP + phosphate ⇌ ATP + D-alanyl-D-alanine + UDP-N-acetylmuramoyl-L-alanyl-D-gamma-glutamyl-L-lysine(3-) | intracellular | 6.3.2.10 | MetaCyc_GI59_1706_MONOMER | -
MNXR62278_i | H(+) + a peptidoglycan with D,D cross-link (S. aureus) + 4 D-alanine zwitterion + Undecaprenyl diphosphate ⇌ 2 a peptidoglycan dimer (S. aureus) + 3 H2O | intracellular | 3.4.16.4 | MetaCyc_GI59_2901_MONOMER or MetaCyc_GI59_3688_MONOMER or MetaCyc_GI59_131_MONOMER | -
MNXR19851_i | D-alanine zwitterion + a N-acetylglucosamine--N-acetylmuramyl-(tetrapeptide) pyrophosphoryl-undecaprenol ⇌ a lipid II + H2O | intracellular | 3.4.16.4 | MetaCyc_GI59_2901_MONOMER or MetaCyc_GI59_3688_MONOMER or MetaCyc_GI59_131_MONOMER | -
MNXR62358_i | H(+) + a peptidoglycan with D,D cross-link (E. faecium) + 4 D-alanine zwitterion + Undecaprenyl diphosphate ⇌ 2 a peptidoglycan dimer (E. faeciums) + 3 H2O | intracellular | 3.4.16.4 | MetaCyc_GI59_2901_MONOMER or MetaCyc_GI59_3688_MONOMER or MetaCyc_GI59_131_MONOMER | -
MNXR62348_i | a peptidoglycan dimer (meso-diaminopimelate containing) + 2 H2O ⇌ a peptidoglycan with D,D cross-links (meso-diaminopimelate containing) + 2 D-alanine zwitterion + Undecaprenyl diphosphate | intracellular | 3.4.16.4 | MetaCyc_GI59_2901_MONOMER or MetaCyc_GI59_3688_MONOMER or MetaCyc_GI59_131_MONOMER | -
MNXR62356_i | H(+) + a peptidoglycan tetramer with L,D cross-links (L-lys-D-Asn-L-Lys) + 4 D-alanine zwitterion + Undecaprenyl diphosphate ⇌ 2 a peptidoglycan dimer (tetrapeptide) + 3 H2O | intracellular | 3.4.16.- | - | -
MNXR62355_i | H(+) + a peptidoglycan dimer (tetrapeptide) + Undecaprenyl diphosphate ⇌ 2 N-acetylmuramoyl-L-alanyl-D-isoglutaminyl-N-(β-D-asparaginyl)-L-lysyl-D-alanine-diphosphoundecaprenyl-N-acetylglucosamine | intracellular | 2.4.1.129 | - | -
MNXR21402_i | N-acetylmuramoyl-L-alanyl-D-isoglutaminyl-N-(β-D-asparatyl)-L-lysyl-D-alanine-diphosphoundecaprenyl-N-acetylglucosamine + NH4(+) ⇌ N-acetylmuramoyl-L-alanyl-D-isoglutaminyl-N-(β-D-asparaginyl)-L-lysyl-D-alanine-diphosphoundecaprenyl-N-acetylglucosamine + H2O | intracellular | - | - | -
MNXR63920_i | H(+) + a peptidoglycan dimer (meso-diaminopimelate containing) + Undecaprenyl diphosphate ⇌ 2 N-acetylmuramoyl-L-alanyl-D-glutamyl-meso-2,6-diaminopimelyl-D-alanyl-D-alanine-diphosphoundecaprenyl-N-acetylglucosamine | intracellular | 2.4.1.129 | MetaCyc_GI59_1704_MONOMER | -
MNXR61525_i | undecaprenyldiphosphonato-N-acetyl-(N-acetylglucosaminyl)muramoyl-L-alanyl-gamma-D-glutamyl-L-lysyl-D-alanyl-D-alanine + peptidoglycan ⇌ peptidoglycan + Undecaprenyl diphosphate | intracellular | 2.4.1.129 | - | -
chloride:oxygen oxidoreductase | dioxygen + Cl(-) ⇌ chlorite | intracellular | 1.13.11.49 | MetaCyc_GI59_2752_MONOMER | -
MNXR61914_i | 2 H2O + 4 ferricytochrome c ⇌ 4 a reduced c-type cytochrome + dioxygen | intracellular | 1.9.3.1 | MetaCyc_GI59_4387_MONOMER or MetaCyc_GI59_2207_MONOMER or MetaCyc_GI59_2214_MONOMER or MetaCyc_GI59_2215_MONOMER | -
MNXR61976_i | H2O + 2 ferricytochrome c + hydroxylamine ⇌ 5 H(+) + nitrite + 2 a reduced c-type cytochrome | intracellular | 1.7.2.- | - | -
MNXR63084_i | a reduced c-type cytochrome + an oxidized cytochrome c554 ⇌ a reduced cytochrome c554 + ferricytochrome c | intracellular | - | - | -
MNXR64192_i | H2O + 2 ferricytochrome c + HSO(3)(-) ⇌ 2 a reduced c-type cytochrome + sulfate | intracellular | 1.8.2.1 | MetaCyc_GI59_3776_MONOMER | -
MNXR61999_i | (S)-lactate + 2 ferricytochrome c ⇌ 2 a reduced c-type cytochrome + pyruvate | intracellular | 1.1.2.3 | MetaCyc_GI59_3323_MONOMER | -
2-Acetolactate pyruvate-lyase (carboxylating) | pyruvate + 2-Hydroxyethyl-ThPP ⇌ H(+) + 2-acetyllactate + Thiamine diphosphate | intracellular | 2.2.1.6 | AAur_0745 or AAur_1059 or AAur_2508 or AAur_2509 | -
MNXR62612_i | Thiamine diphosphate + a [pyruvate dehydrogenase E2 protein] N6-S-acetyldihydrolipoyl-L-lysine ⇌ a [pyruvate dehydrogenase E2 protein] N6-lipoyl-L-lysine + 2-Hydroxyethyl-ThPP | intracellular | - | MetaCyc_GI59_1522_MONOMER or MetaCyc_GI59_2010_MONOMER or MetaCyc_GI59_2432_MONOMER or MetaCyc_GI59_3154_MONOMER or MetaCyc_GI59_1521_MONOMER or MetaCyc_GI59_1912_MONOMER or MetaCyc_GI59_2538_MONOMER or MetaCyc_GI59_3390_MONOMER or MetaCyc_GI59_3891_MONOMER | -
MNXR24112_i | H(+) + pyruvate + a [pyruvate dehydrogenase E2 protein] N6-lipoyl-L-lysine ⇌ CO(2) + a [pyruvate dehydrogenase E2 protein] N6-S-acetyldihydrolipoyl-L-lysine | intracellular | 1.2.4.1 | MetaCyc_GI59_1522_MONOMER or MetaCyc_GI59_2010_MONOMER or MetaCyc_GI59_2432_MONOMER or MetaCyc_GI59_3154_MONOMER or MetaCyc_GI59_1521_MONOMER or MetaCyc_GI59_1912_MONOMER or MetaCyc_GI59_2538_MONOMER or MetaCyc_GI59_3390_MONOMER or MetaCyc_GI59_3891_MONOMER | -
MNXR24111_i | CoA + a [pyruvate dehydrogenase E2 protein] N6-S-acetyldihydrolipoyl-L-lysine ⇌ a [pyruvate dehydrogenase E2 protein] N6-dihydrolipoyl-L-lysine + acetyl-CoA(4-) | intracellular | 2.3.1.12 | MetaCyc_GI59_1522_MONOMER or MetaCyc_GI59_2010_MONOMER or MetaCyc_GI59_2432_MONOMER or MetaCyc_GI59_3154_MONOMER or MetaCyc_GI59_1523_MONOMER or MetaCyc_GI59_3153_MONOMER or MetaCyc_GI59_3890_MONOMER | -
MNXR24110_i | H(+) + NADH(2-) + a [pyruvate dehydrogenase E2 protein] N6-lipoyl-L-lysine ⇌ a [pyruvate dehydrogenase E2 protein] N6-dihydrolipoyl-L-lysine + NAD(+) | intracellular | 1.8.1.4 | MetaCyc_GI59_1522_MONOMER or MetaCyc_GI59_2010_MONOMER or MetaCyc_GI59_2432_MONOMER or MetaCyc_GI59_3154_MONOMER or MetaCyc_GI59_1404_MONOMER or MetaCyc_GI59_1756_MONOMER | -
MNXR37719_i | 5,6,7,8-tetrahydrobiopterin + NAD(+) ⇌ H(+) + NADH(2-) + 7,8-dihydrobiopterin | intracellular | 1.5.1.- | - | -
MNXR37718_i | 4a-hydroxytetrahydrobiopterin ⇌ H2O + 7,8-dihydrobiopterin | intracellular | 4.2.1.96 | MetaCyc_GI59_2760_MONOMER | -
Dihydrolipoamide:NAD+ oxidoreductase | H(+) + NADH(2-) + lipoamide ⇌ (R)-dihydrolipoamide + NAD(+) | intracellular | 1.8.1.4 | MetaCyc_GI59_1404_MONOMER or MetaCyc_GI59_1756_MONOMER | -
MNXR55828_i | (R)-dihydrolipoamide + acetyl-CoA(4-) ⇌ CoA + S-acetyldihydrolipoamide | intracellular | 2.3.1.12 | MetaCyc_GI59_1523_MONOMER or MetaCyc_GI59_3153_MONOMER or MetaCyc_GI59_3890_MONOMER | -
MNXR22918_i | H(+) + NADH(2-) + an [apo BCAA dehydrogenase E2 protein] N6-lipoyl-L-lysine ⇌ an [apo BCAA dehydrogenase E2 protein] N6-dihydrolipoyl-L-lysine + NAD(+) | intracellular | 1.8.1.4 | MetaCyc_GI59_1404_MONOMER or MetaCyc_GI59_1756_MONOMER | -
MNXR22917_i | H(+) + NADH(2-) + a [2-oxoglutarate dehydrogenase E2 protein] N6-lipoyl-L-lysine ⇌ a [2-oxoglutarate dehydrogenase E2 protein] N6-dihydrolipoyl-L-lysine + NAD(+) | intracellular | 1.8.1.4 | MetaCyc_GI59_1404_MONOMER or MetaCyc_GI59_1756_MONOMER | -
MNXR63852_i | H(+) + a [2-oxoglutarate dehydrogenase E2 protein] N6-dihydrolipoyl-L-lysine + succinyl-CoA ⇌ CoA + a [2-oxoglutarate dehydrogenase E2 protein] N6-S-succinyldihydrolipoyl-L-lysine | intracellular | 2.3.1.61 | - | -
MNXR19607_i | 2 H(+) + a [2-oxoglutarate dehydrogenase E2 protein] N6-lipoyl-L-lysine + 2-oxoglutarate ⇌ a [2-oxoglutarate dehydrogenase E2 protein] N6-S-succinyldihydrolipoyl-L-lysine + CO(2) | intracellular | 1.2.4.2 | MetaCyc_GI59_2634_MONOMER | -
MNXR62031_i | H(+) + (S)-methylmalonyl-CoA ⇌ CO(2) + propanoyl-CoA | intracellular | 4.1.1.41 | MetaCyc_GI59_1528_MONOMER | -
MNXR62028_i | CoA + 2-methylacetoacetyl-CoA(4-) ⇌ acetyl-CoA(4-) + propanoyl-CoA | intracellular | 2.3.1.9 | MetaCyc_GI59_1796_MONOMER or MetaCyc_GI59_470_MONOMER or MetaCyc_GI59_1278_MONOMER or MetaCyc_GI59_2140_MONOMER or MetaCyc_GI59_2957_MONOMER | -
MNXR63862_i | H(+) + (R)-methylmalonyl-CoA ⇌ CO(2) + propanoyl-CoA | intracellular | 4.1.1.41 | MetaCyc_GI59_1528_MONOMER | -
MNXR62077_i | diphosphate(3-) + AMP + propanoyl-CoA ⇌ CoA + ATP + propionate | intracellular | 6.2.1.17 | MetaCyc_GI59_4659_MONOMER | -
MNXR659_i | H2O + NADP(+) + propanal ⇌ 2 H(+) + propionate + NADPH | intracellular | - | MetaCyc_GI59_650_MONOMER | -
MNXR61478_i | H2O + oxaloacetate + propanoyl-CoA ⇌ H(+) + CoA + (2S,3S)-2-methylcitrate(3-) | intracellular | 2.3.3.5 | MetaCyc_GI59_4655_MONOMER or MetaCyc_GI59_1660_MONOMER | -
MNXR33677_i | (Z)-but-2-ene-1,2,3-tricarboxylate + H2O ⇌ (2S,3S)-2-methylcitrate(3-) | intracellular | 4.2.1.79 | MetaCyc_GI59_4657_MONOMER or MetaCyc_GI59_1662_MONOMER | -
MNXR34061_i | H2O + trans-2-methylaconitate ⇌ (2S,3S)-2-methylcitrate(3-) | intracellular | 4.2.1.117 | MetaCyc_GI59_4657_MONOMER or MetaCyc_GI59_1662_MONOMER | -
MNXR62675_i | H(+) + NADH(2-) + propanoyl-CoA ⇌ CoA + NAD(+) + propanal | intracellular | 1.2.1.- | - | -
MNXR61473_i | H(+) + NADH(2-) + a [lipoyl-carrier protein] N6-lipoyl-L-lysine ⇌ a [lipoyl-carrier protein] N6-dihydrolipoyl-L-lysine + NAD(+) | intracellular | 1.8.1.4 | MetaCyc_GI59_1404_MONOMER or MetaCyc_GI59_1756_MONOMER | -
L-Histidinol:NAD+ oxidoreductase | 3 H(+) + 2 NADH(2-) + L-histidine zwitterion ⇌ L-histidinol(1+) + H2O + 2 NAD(+) | intracellular | 1.1.1.23 | MetaCyc_GI59_1724_MONOMER | -
MNXR61625_i | CoA + 2-oxoglutarate + NAD(+) ⇌ NADH(2-) + CO(2) + succinyl-CoA | intracellular | - | MetaCyc_GI59_1756_MONOMER | -
MNXR64196_i | H2O + (S)-2,3,4,5-tetrahydrodipicolinate(2-) + succinyl-CoA ⇌ CoA + L-2-succinylamino-6-oxoheptanedioate(3-) | intracellular | 2.3.1.117 | MetaCyc_GI59_2789_MONOMER | -
MNXR64187_i | ADP + phosphate + succinyl-CoA ⇌ CoA + succinate(2-) + ATP | intracellular | 6.2.1.5 | MetaCyc_GI59_1044_MONOMER or MetaCyc_GI59_1045_MONOMER | -
R02508 | H(+) + succinate(2-) + cystathionine ⇌ L-cysteine zwitterion + O-succinyl-L-homoserinate(1-) | intracellular | 2.5.1.48 | AAur_0889 or AAur_3037 | -
MNXR21031_i | (5-hydroxyindol-3-yl)acetaldehyde + L-cysteine zwitterion ⇌ 5-hydroxyindole thiazolidine carboxylate + H2O | intracellular | - | - | -
MNXR61980_i | CoA + O-succinyl-L-homoserinate(1-) ⇌ L-homoserine zwitterion + succinyl-CoA | intracellular | 2.3.1.46 | - | -
MNXR62144_i | succinate(2-) + 4-methyl-3-oxoadipyl-CoA ⇌ 4-methyl-3-oxoadipate + succinyl-CoA | intracellular | 2.8.3.6 | MetaCyc_GI59_471_MONOMER or MetaCyc_GI59_472_MONOMER or MetaCyc_GI59_4036_MONOMER or MetaCyc_GI59_4037_MONOMER | -
MNXR61631_i | 3-oxoadipate + succinyl-CoA ⇌ 3-oxoadipyl-CoA(5-) + succinate(2-) | intracellular | 2.8.3.6 | MetaCyc_GI59_471_MONOMER or MetaCyc_GI59_472_MONOMER or MetaCyc_GI59_4036_MONOMER or MetaCyc_GI59_4037_MONOMER | -
MNXR63213_i | CoA + 3-oxoadipyl-CoA(5-) ⇌ acetyl-CoA(4-) + succinyl-CoA | intracellular | 2.3.1.174 | MetaCyc_GI59_2111_MONOMER or MetaCyc_GI59_3259_MONOMER or MetaCyc_GI59_4038_MONOMER | -
MNXR61630_i | 3-oxo monocarboxylic acid + succinyl-CoA ⇌ 3-oxo-fatty acyl-CoA(4-) + succinate(2-) | intracellular | 2.8.3.5 | MetaCyc_GI59_1531_MONOMER or MetaCyc_GI59_1532_MONOMER | -
MNXR61995_i | CoA + 3-oxo-fatty acyl-CoA(4-) ⇌ acetyl-CoA(4-) + a 2,3,4-saturated fatty acyl CoA | intracellular | 2.3.1.16 | MetaCyc_GI59_2111_MONOMER or MetaCyc_GI59_3259_MONOMER or MetaCyc_GI59_4038_MONOMER | -
MNXR62267_i | dioxygen + a 2,3,4-saturated fatty acyl CoA ⇌ hydrogen peroxide + a trans-2-enoyl-CoA | intracellular | 1.3.3.6 | MetaCyc_GI59_2138_MONOMER | -
MNXR20070_i | dioxygen + acyl-CoA ⇌ hydrogen peroxide + a trans-2-enoyl-CoA | intracellular | 1.3.3.6 | MetaCyc_GI59_2138_MONOMER | -
MNXR22911_i | H2O + a trans-2-enoyl-CoA ⇌ a (3R)-3-hydroxyacyl-CoA | intracellular | 4.2.1.119 | MetaCyc_GI59_502_MONOMER or MetaCyc_GI59_1078_MONOMER or MetaCyc_GI59_3220_MONOMER or MetaCyc_GI59_3245_MONOMER or MetaCyc_GI59_3474_MONOMER | -
MNXR22956_i | a cis-2-enoyl-CoA + H2O ⇌ a (3R)-3-hydroxyacyl-CoA | intracellular | 4.2.1.17 | MetaCyc_GI59_502_MONOMER or MetaCyc_GI59_1078_MONOMER or MetaCyc_GI59_3220_MONOMER or MetaCyc_GI59_3245_MONOMER or MetaCyc_GI59_3474_MONOMER or MetaCyc_GI59_500_MONOMER | -
MNXR20332_i | a cis-3-enoyl-CoA ⇌ a trans-2-enoyl-CoA | intracellular | 5.3.3.8 | MetaCyc_GI59_1795_MONOMER | -
MNXR61851_i | CoA + acetoacetyl-CoA ⇌ 2 acetyl-CoA(4-) | intracellular | 2.3.1.9 | MetaCyc_GI59_1796_MONOMER or MetaCyc_GI59_470_MONOMER or MetaCyc_GI59_1278_MONOMER or MetaCyc_GI59_2140_MONOMER or MetaCyc_GI59_2957_MONOMER | -
MNXR19372_i | CoA + a ribosomal protein-N-acetyl-L-alanine ⇌ acetyl-CoA(4-) + a ribosomal protein-L-alanine | intracellular | 2.3.1.128 | MetaCyc_GI59_2850_MONOMER or MetaCyc_GI59_2883_MONOMER | -
MNXR21332_i | CoA + 4-hydroxybenzoyl-acetyl-CoA ⇌ acetyl-CoA(4-) + 4-hydroxybenzoyl-CoA(4-) | intracellular | 2.3.1.16 | MetaCyc_GI59_2111_MONOMER or MetaCyc_GI59_3259_MONOMER or MetaCyc_GI59_4038_MONOMER | -
MNXR63113_i | CoA + 3-oxodecanoyl-CoA ⇌ acetyl-CoA(4-) + octanoyl-CoA(4-) | intracellular | 2.3.1.16 | MetaCyc_GI59_2111_MONOMER or MetaCyc_GI59_3259_MONOMER or MetaCyc_GI59_4038_MONOMER | -
MNXR22325_i | CoA + 3,22-dioxochol-4-en-24-oyl-CoA ⇌ acetyl-CoA(4-) + 3-oxo-23,24-bisnorchol-4-en-22-oyl-CoA | intracellular | 2.3.1.16 | MetaCyc_GI59_2111_MONOMER or MetaCyc_GI59_3259_MONOMER or MetaCyc_GI59_4038_MONOMER | -
MNXR62627_i | CoA + 3-oxohexanoyl-CoA ⇌ acetyl-CoA(4-) + butanoyl-CoA | intracellular | 2.3.1.16 | - | -
MNXR63000_i | H(+) + CoA + H2O + N-acetylglutaminylglutamine ⇌ acetyl-CoA(4-) + 2 L-glutamine zwitterion | intracellular | - | - | -
acetyl-CoA:phosphinothricin N-acetyltransferase | H(+) + CoA + N-acetylphosphinatothricinate(2-) ⇌ acetyl-CoA(4-) + phosphinothricin(1-) | intracellular | 2.3.1.183 | MetaCyc_GI59_4559_MONOMER or MetaCyc_GI59_3634_MONOMER | -
MNXR55229_i | 3 H(+) + acetyl-CoA(4-) + 3-hydroxyadipyl-CoA ⇌ CoA + 2-[(1R,6S)-1,6-dihydroxycyclohexa-2,4-dien-1-yl]acetyl-coA + 2 H2O | intracellular | - | MetaCyc_GI59_502_MONOMER or MetaCyc_GI59_1078_MONOMER or MetaCyc_GI59_3220_MONOMER or MetaCyc_GI59_3474_MONOMER | -
MNXR63950_i | CoA + 3-oxo-5,6-dehydrosuberyl-CoA ⇌ acetyl-CoA(4-) + 2,3-dehydroadipyl-CoA | intracellular | 2.3.1.16, 2.3.1.n11 | MetaCyc_GI59_3259_MONOMER | -
MNXR63951_i | H2O + 2,3-dehydroadipyl-CoA ⇌ 3-hydroxyadipyl-CoA | intracellular | 4.2.1.17 | MetaCyc_GI59_502_MONOMER or MetaCyc_GI59_1078_MONOMER or MetaCyc_GI59_3220_MONOMER or MetaCyc_GI59_3245_MONOMER or MetaCyc_GI59_3474_MONOMER or MetaCyc_GI59_500_MONOMER | -
MNXR22346_i | H2O + 3-[(3aS,4S,5R,7aS)-5-hydroxy-7a-methyl-1-oxo-octahydro-1H-inden-4-yl]-3-oxopropanoyl-CoA ⇌ H(+) + 3-[(3aS,4S,5R,7aS)-5-hydroxy-7a-methyl-1-oxo-octahydro-1H-indene-4-carboxylate + acetyl-CoA(4-) | intracellular | 3.1.2.- | - | -
MNXR36807_i | 1-ammonio-1-deoxy-scyllo-inositol + 2-oxoglutaramate ⇌ L-glutamine zwitterion + 2D-2,3,5/4,6-pentahydroxycyclohexanone | intracellular | 2.6.1.50 | - | -
MNXR37199_i | H(+) + NADH(2-) + 2D-2,3,5/4,6-pentahydroxycyclohexanone ⇌ myo-inositol + NAD(+) | intracellular | 1.1.1.18 | MetaCyc_GI59_716_MONOMER or MetaCyc_GI59_1982_MONOMER or MetaCyc_GI59_1991_MONOMER or MetaCyc_GI59_1993_MONOMER or MetaCyc_GI59_1994_MONOMER | -
MNXR63326_i | H2O + 1D-myo-inositol (2) monophosphate ⇌ myo-inositol + phosphate | intracellular | - | - | -
MNXR37344_i | H2O + myo-inositol monophosphate ⇌ myo-inositol + phosphate | intracellular | 3.1.3.25 | MetaCyc_GI59_1435_MONOMER | -
MNXR58022_i | H2O + 1D-myo-inositol 6-phosphate(2-) ⇌ myo-inositol + phosphate | intracellular | 3.1.3.25 | - | -
MNXR62244_i | myo-inositol + phosphate ⇌ 1D-myo-inositol (5)-monophosphate + H2O | intracellular | 3.1.3.25 | - | -
MNXR22320_i | H(+) + NADH(2-) + 3,24-dioxocholest-4-en-26-oyl-CoA ⇌ NAD(+) + 24-hydroxy-3-oxocholest-4-en-26-oyl-CoA | intracellular | 1.1.1.35 | MetaCyc_GI59_755_MONOMER or MetaCyc_GI59_1104_MONOMER or MetaCyc_GI59_3257_MONOMER | -
MNXR22324_i | H(+) + NADH(2-) + 3,22-dioxochol-4-en-24-oyl-CoA ⇌ NAD(+) + 22-hydroxy-3-oxochol-4-en-24-oyl-CoA | intracellular | 1.1.1.35 | MetaCyc_GI59_755_MONOMER or MetaCyc_GI59_1104_MONOMER or MetaCyc_GI59_3257_MONOMER | -
MNXR62429_i | H(+) + NADH(2-) + acetoacetyl-CoA ⇌ (S)-3-hydroxybutanoyl-CoA(4-) + NAD(+) | intracellular | 1.1.1.35 | MetaCyc_GI59_755_MONOMER or MetaCyc_GI59_1104_MONOMER or MetaCyc_GI59_3257_MONOMER | -
MNXR22345_i | H(+) + NADH(2-) + 3-[(3aS,4S,5R,7aS)-5-hydroxy-7a-methyl-1-oxo-octahydro-1H-inden-4-yl]-3-oxopropanoyl-CoA ⇌ NAD(+) + 3-[(3aS,4S,5R,7aS)-5-hydroxy-7a-methyl-1-oxo-octahydro-1H-inden-4-yl]-3-hydroxypropanoyl-CoA | intracellular | 1.1.1.35 | MetaCyc_GI59_755_MONOMER or MetaCyc_GI59_1104_MONOMER or MetaCyc_GI59_3257_MONOMER | -
MNXR22344_i | H2O + (2E)-3-[(3aS,4S,5R,7aS)-5-hydroxy-7a-methyl-1-oxo-octahydro-1H-inden-4-yl]prop-2-enoyl-CoA ⇌ 3-[(3aS,4S,5R,7aS)-5-hydroxy-7a-methyl-1-oxo-octahydro-1H-inden-4-yl]-3-hydroxypropanoyl-CoA | intracellular | 4.2.1.- | - | -
MNXR21331_i | H(+) + NADH(2-) + 4-hydroxybenzoyl-acetyl-CoA ⇌ 3-(4-hydroxyphenyl)-3-hydroxy-propionyl-CoA + NAD(+) | intracellular | 1.1.1.35 | MetaCyc_GI59_755_MONOMER or MetaCyc_GI59_1104_MONOMER or MetaCyc_GI59_3257_MONOMER | -
MNXR21330_i | H2O + 4-coumaroyl-CoA ⇌ 3-(4-hydroxyphenyl)-3-hydroxy-propionyl-CoA | intracellular | 4.2.1.17 | MetaCyc_GI59_502_MONOMER or MetaCyc_GI59_1078_MONOMER or MetaCyc_GI59_3220_MONOMER or MetaCyc_GI59_3245_MONOMER or MetaCyc_GI59_3474_MONOMER or MetaCyc_GI59_500_MONOMER | -
MNXR62629_i | H(+) + NADH(2-) + 3-oxohexanoyl-CoA ⇌ (S)-3-hydroxyhexanoyl-CoA + NAD(+) | intracellular | 1.1.1.35 | MetaCyc_GI59_755_MONOMER or MetaCyc_GI59_1104_MONOMER or MetaCyc_GI59_3257_MONOMER | -
MNXR62610_i | H(+) + NADH(2-) + 3-oxodecanoyl-CoA ⇌ (S)-3-hydroxydecanoyl-CoA + NAD(+) | intracellular | 1.1.1.35 | MetaCyc_GI59_755_MONOMER or MetaCyc_GI59_1104_MONOMER or MetaCyc_GI59_3257_MONOMER | -
MNXR26379_i | 2 H(+) + NADH(2-) + urate ⇌ 9H-xanthine + H2O + NAD(+) | intracellular | 1.17.1.4 | - | -
MNXR23091_i | 2 H2O + L-1-piperideine-6-carboxylate + NAD(+) ⇌ H(+) + NADH(2-) + L-2-aminoadipate | intracellular | 1.2.1.- | MetaCyc_GI59_1941_MONOMER | -
MNXR22348_i | NADH(2-) + H2O ⇌ (6S)-6beta-hydroxy-1,4,5,6-tetrahydronicotinamide adenine dinucleotide | intracellular | - | - | -
MNXR22349_i | NADH(2-) + H2O ⇌ (6R)-6beta-hydroxy-1,4,5,6-tetrahydronicotinamide adenine dinucleotide | intracellular | - | - | -
pyridoxal 5'-phosphate synthase (glutamine hydrolyzing) | H(+) + pyridoxal 5'-phosphate + 3 H2O + L-glutamate + phosphate ⇌ L-glutamine zwitterion + D-glyceraldehyde 3-phosphate + D-ribose 5-phosphate | intracellular | 4.3.3.6 | MetaCyc_GI59_487_MONOMER or MetaCyc_GI59_2306_MONOMER | -
pyridoxal 5'-phosphate synthase (glutamine hydrolyzing) | H(+) + pyridoxal 5'-phosphate + 4 H2O + phosphate ⇌ NH4(+) + D-glyceraldehyde 3-phosphate + D-ribose 5-phosphate | intracellular | 4.3.3.6 | MetaCyc_GI59_487_MONOMER or MetaCyc_GI59_2306_MONOMER | -
MNXR37222_i | 4 H(+) + H2O + 4 porphobilinogen(1-) ⇌ 4 H(+) + 4 NH4(+) + hydroxymethylbilane | intracellular | 2.5.1.61 | MetaCyc_GI59_2750_MONOMER | -
MNXR32575_i | H2O + uroporphyrinogen III(8-) ⇌ hydroxymethylbilane | intracellular | 4.2.1.75 | MetaCyc_GI59_1396_MONOMER | -
MNXR62280_i | H2O + dioxygen + 5-MeOT ⇌ NH4(+) + hydrogen peroxide + 5-methoxyindoleacetaldehyde | intracellular | 1.4.3.4 | MetaCyc_GI59_4587_MONOMER or MetaCyc_GI59_4697_MONOMER or MetaCyc_GI59_579_MONOMER or MetaCyc_GI59_1378_MONOMER | -
MNXR23535_i | H(+) + NH4(+) + propanal ⇌ H(+) + L-alaninol | intracellular | - | - | -
MNXR63641_i | H(+) + L-2-aminopropionaldehyde + NADPH ⇌ NADP(+) + L-alaninol | intracellular | - | - | -
MNXR37833_i | γ-glutamyl-L-alaninol + H2O ⇌ L-alaninol + L-glutamate | intracellular | - | - | -
MNXR37935_i | a 5,10-methylene-tetrahydrofolate + ATP + L-glutamate ⇌ a 5,10-methylene-tetrahydrofolate + ADP + phosphate | intracellular | 6.3.2.17 | MetaCyc_GI59_2373_MONOMER | -
MNXR37108_i | a tetrahydrofolate-glutamate + ATP + L-glutamate ⇌ a tetrahydrofolate-glutamate + ADP + phosphate | intracellular | 6.3.2.17 | MetaCyc_GI59_2373_MONOMER | -
MNXR37832_i | H(+) + γ-glutamyl-isopropylamide + ADP + phosphate ⇌ isopropylaminium + ATP + L-glutamate | intracellular | - | MetaCyc_GI59_4718_MONOMER or MetaCyc_GI59_4277_MONOMER | -
MNXR23530_i | H(+) + 4-ethylamino-6-isopropylamino-1,3,5-triazin-2-ol + H2O ⇌ isopropylaminium + N-ethylammelide | intracellular | - | - | -
MNXR63001_i | L-glutamate + N-acetylglutaminylglutamine amide ⇌ L-glutamine zwitterion + N-acetylglutaminylglutamine | intracellular | - | MetaCyc_GI59_4711_MONOMER or MetaCyc_GI59_4716_MONOMER or MetaCyc_GI59_4270_MONOMER or MetaCyc_GI59_4273_MONOMER or MetaCyc_GI59_4410_MONOMER or MetaCyc_GI59_2301_MONOMER | -
L-serine:NADP+ 3-oxidoreductase | 2 H(+) + L-3-oxoalaninate + NADPH ⇌ NADP(+) + L-serine | intracellular | 1.1.1.276 | MetaCyc_GI59_3588_MONOMER | -
MNXR6719_i | H(+) + NADPH + 5-dehydro-D-gluconate ⇌ L-idonate + NADP(+) | intracellular | 1.1.1.128, 1.1.1.264 | MetaCyc_GI59_2420_MONOMER | -
RXN0-7021 | 2-dehydro-L-idonate + NADPH + H(+) ⇌ L-idonate + NADP(+) | intracellular | - | MetaCyc_GI59_1948_MONOMER | -
MNXR63636_i | H(+) + NADPH + succinyl-CoA ⇌ CoA + 4-oxobutanoate + NADP(+) | intracellular | 1.2.1.76 | MetaCyc_GI59_4600_MONOMER or MetaCyc_GI59_653_MONOMER or MetaCyc_GI59_859_MONOMER or MetaCyc_GI59_1331_MONOMER | -
MNXR63642_i | 2 H(+) + L-alanine zwitterion + NADPH ⇌ L-2-aminopropionaldehyde + H2O + NADP(+) | intracellular | - | MetaCyc_GI59_650_MONOMER | -
MNXR63640_i | H(+) + γ-glutamyl-isopropylamide + dioxygen + NADPH ⇌ γ-glutamyl-L-alaninol + H2O + NADP(+) | intracellular | - | MetaCyc_GI59_4274_MONOMER | -
Hg:NADP+ oxidoreductase | H(+) + mercury(0) + NADP(+) ⇌ Hg(2+) + NADPH | intracellular | 1.16.1.1 | MetaCyc_GI59_4449_MONOMER | -
MNXR63284_i | H(+) + NADPH + acetoacetyl-CoA ⇌ (R)-3-hydroxybutanoyl-CoA(4-) + NADP(+) | intracellular | 1.1.1.36 | MetaCyc_GI59_1076_MONOMER | -
S-(hydroxymethyl)glutathione:NADP+ oxidoreductase | H(+) + NADPH + S-formylglutathionate(1-) ⇌ S-(hydroxymethyl)glutathione(1-) + NADP(+) | intracellular | 1.1.1.284 | MetaCyc_GI59_1095_MONOMER | -
MNXR62516_i | H(+) + H(+) + apo-4'-lycopenoate + NADPH ⇌ apo-4'-lycopenal + H2O + NADP(+) | intracellular | 1.2.1.- | MetaCyc_GI59_4607_MONOMER or MetaCyc_GI59_4271_MONOMER or MetaCyc_GI59_650_MONOMER or MetaCyc_GI59_1075_MONOMER or MetaCyc_GI59_1380_MONOMER or MetaCyc_GI59_1925_MONOMER or MetaCyc_GI59_3063_MONOMER or MetaCyc_GI59_3245_MONOMER | -
D-Gluconate:NADP+ 5-oxidoreductase | H(+) + NADPH + 5-dehydro-D-gluconate ⇌ D-gluconate + NADP(+) | intracellular | 1.1.1.69 | MetaCyc_GI59_2421_MONOMER | -
RXN0-7020 | 2,5-didehydro-D-gluconate + NADPH + H(+) ⇌ 2-dehydro-L-idonate + NADP(+) | intracellular | - | MetaCyc_GI59_852_MONOMER | -
5-dehydro-D-gluconate:NADP+ 2-oxidoreductase | H(+) + NADPH + 2,5-didehydro-D-gluconate ⇌ NADP(+) + 5-dehydro-D-gluconate | intracellular | 1.1.1.-, 1.1.1.215 | MetaCyc_GI59_1948_MONOMER | -
Ferredoxin:NADP+ oxidoreductase | H(+) + 2 reduced ferredoxin + NADP(+) ⇌ 2 oxidized ferredoxin + NADPH | intracellular | 1.18.1.2 | MetaCyc_GI59_4265_MONOMER or MetaCyc_GI59_3065_MONOMER or MetaCyc_GI59_3074_MONOMER | -
plastocyanin:ferredoxin oxidoreductase (light-dependent) | reduced ferredoxin + an oxidized plastocyanin ⇌ oxidized ferredoxin + hnu + a reduced plastocyanin | intracellular | 1.97.1.12 | - | -
MNXR62453_i | CoA + oxidized ferredoxin + 5-chloro-4-hydroxy-2-oxopentanoate ⇌ 4-chloro-3-hydroxybutyryl-CoA + CO(2) + reduced ferredoxin | intracellular | 4.1.1.- | - | -
MNXR21671_i | 4-chloro-3-hydroxybutyryl-CoA ⇌ 4-chloro-crotonyl-CoA + H2O | intracellular | 4.2.1.- | MetaCyc_GI59_964_MONOMER | -
MNXR62231_i | 2-Hydroxymuconate semialdehyde + CO(2) ⇌ H(+) + H(+) + 2-hydroxy-5-carboxymuconate-6-semialdehyde | intracellular | - | - | -
MNXR21085_i | H(+) + 2-hydroxy-5-carboxymuconate-6-semialdehyde ⇌ 3,4-dihydroxybenzoate + dioxygen | intracellular | - | - | -
MNXR63548_i | H(+) + H2O + (3,4-dihydroxyphenyl)acetate + FAD ⇌ H(+) + FADH2 + dioxygen + 4-hydroxyphenylacetate | intracellular | 1.14.14.9 | MetaCyc_GI59_618_MONOMER | -
MNXR22261_i | H(+) + 2-iminoacetate + hydrogen peroxide ⇌ glycine + dioxygen | intracellular | 1.4.3.19 | MetaCyc_GI59_2763_MONOMER | -
MNXR36124_i | S-alkyl-L-cysteine + glycine ⇌ a [Cys-Gly]-S-conjugate + H2O | intracellular | 3.4.11.2 | MetaCyc_GI59_2130_MONOMER or MetaCyc_GI59_2388_MONOMER | -
MNXR63160_i | H2O + 4-hydroxy-2-nonenal-[Cys-Gly] conjugate ⇌ glycine + 4-hydroxy-2-nonenal-[L-Cys] conjugate | intracellular | 3.4.11.2 | - | -
MNXR63840_i | dioxygen + polyol ⇌ hydrogen peroxide + an aldose | intracellular | 1.1.3.41 | MetaCyc_GI59_55_MONOMER | -
xylitol:oxygen oxidoreductase | dioxygen + xylitol ⇌ hydrogen peroxide + alpha-D-xylose | intracellular | 1.1.3.41 | MetaCyc_GI59_55_MONOMER | -
superoxide:superoxide oxidoreductase | 2 H(+) + 2 superoxide ⇌ hydrogen peroxide + dioxygen | intracellular | 1.15.1.1 | MetaCyc_GI59_2087_MONOMER | -
choline oxidase | H2O + 2 dioxygen + choline ⇌ H(+) + 2 hydrogen peroxide + betaine | intracellular | 1.1.3.17 | MetaCyc_GI59_512_MONOMER | -
MNXR37809_i | 2 H(+) + dioxygen + L-tryptophan zwitterion ⇌ N-formylkynurenine | intracellular | 1.13.11.11, 1.13.11.52 | MetaCyc_GI59_2058_MONOMER | -
MNXR20997_i | dioxygen + OPC8-CoA ⇌ hydrogen peroxide + OPC8-trans-2-enoyl-CoA | intracellular | 1.3.3.6 | MetaCyc_GI59_2138_MONOMER | -